1428.0 (lanl/friendlyNets): Lysine degradation
Organism: Bacillus thuringiensis
3 reactions and 3 genes.
The model file names no subsystems; reactions are grouped by the subsystem or pathway that their identifiers have in BiGG, VMH, KEGG or MetaCyc, so a group may be only a fragment of its pathway.

1. L-Lysine 2,3-aminomutase (rxn00321_c0), EC 5.4.3.2
   L-Lysine ⇌ L-beta-Lysine  (cytosol)
   Genes: WP_000902145.1

2. Butanoyl-CoA:acetoacetate CoA-transferase (rxn00994_c0), EC 2.8.3.9
   Acetoacetate + Butyryl-CoA ⇌ Butyrate + Acetoacetyl-CoA  (cytosol)
   Genes: WP_000208109.1 or WP_000525278.1

3. 6-Amino-2-oxohexanoate cyclation (rxn02916_c0)
   2-Oxo-6-aminocaproate → delta1-Piperideine-2-carboxylate + H2O + H+  (cytosol)